Escherichia_coli_iCH360_wo_exchange (marco-corrao/metabolic_modelling): Transport, Inner Membrane
Organism: Escherichia coli
23 reactions and 40 genes.
The model file names no subsystems; reactions are grouped by the subsystem or pathway that their identifiers have in BiGG, VMH, KEGG or MetaCyc, so a group may be only a fragment of its pathway.

1. Succinate transport via proton symport (2 H) (periplasm) (SUCCt2_2pp)
   2 H+ [periplasm] + Succinate [periplasm] => 2 H+ [cytosol] + Succinate [cytosol]
   Genes: dctA [b3528] or satP [b0010]
   Rhea 29305, 29306; MetaNetX MNXR104620

2. Succinate transport via diffusion in (periplasm) (SUCCt1pp)
   Succinate [periplasm] <=> Succinate [cytosol]
   Genes: dauA [b1206]

3. 2-oxoglutarate reversible transport via symport (periplasm) (AKGt2rpp)
   2-Oxoglutarate [periplasm] + H+ [periplasm] <=> 2-Oxoglutarate [cytosol] + H+ [cytosol]
   Genes: kgtP [b2587]
   Rhea 29011, 29013; MetaNetX MNXR95661

4. D-xylose transport in via proton symport (periplasm) (XYLt2pp)
   H+ [periplasm] + D-Xylose [periplasm] => H+ [cytosol] + D-Xylose [cytosol]
   Genes: xylE [b4031]
   Rhea 28959, 28960; MetaNetX MNXR105271

5. Pyruvate reversible transport via proton symport (periplasm) (PYRt2rpp)
   H+ [periplasm] + Pyruvate [periplasm] <=> H+ [cytosol] + Pyruvate [cytosol]
   MetaNetX MNXR103385

6. CO2 transporter via diffusion (periplasm) (CO2tpp)
   CO2 [periplasm] <=> CO2 [cytosol]
   Genes: none (spontaneous)
   MetaNetX MNXR96810

7. Fumarate transport via proton symport (2 H) (periplasm) (FUMt2_2pp)
   Fumarate [periplasm] + 2 H+ [periplasm] => Fumarate [cytosol] + 2 H+ [cytosol]
   Genes: dctA [b3528]
   Rhea 29332, 29334; MetaNetX MNXR99711

8. Acetaldehyde reversible transport (periplasm) (ACALDtpp)
   Acetaldehyde [periplasm] <=> Acetaldehyde [cytosol]
   Genes: none (spontaneous)
   MetaNetX MNXR95212

9. Acetate reversible transport via proton symport (periplasm) (ACt2rpp)
   Acetate [periplasm] + H+ [periplasm] <=> Acetate [cytosol] + H+ [cytosol]
   Genes: satP [b0010]
   MetaNetX MNXR95429

10. Malate transport via proton symport (2 H) (periplasm) (MALt2_2pp)
   2 H+ [periplasm] + L-Malate [periplasm] => 2 H+ [cytosol] + L-Malate [cytosol]
   Genes: dctA [b3528]
   Rhea 29341, 29340; MetaNetX MNXR101370

11. D-ribose transport via ABC system (periplasm) (RIBabcpp), EC 3.6.3.17
   ATP [cytosol] + H2O [cytosol] + D-Ribose [periplasm] => ADP [cytosol] + H+ [cytosol] + Phosphate [cytosol] + D-Ribose [cytosol]
   Genes: (ytfT [b4230] and ytfQ [b4227] and ytfR [b4485] and yjfF [b4231]) or (rbsC [b3750] and rbsB [b3751] and rbsA [b3749] and rbsD [b3748]) or (alsB [b4088] and alsC [b4086] and alsA [b4087])
   Rhea 29904, 29905; MetaNetX MNXR104034

12. D-glycerate transport via proton symport, reversible (periplasm) (GLYCAt2rpp)
   (R)-Glycerate [periplasm] + H+ [periplasm] <=> (R)-Glycerate [cytosol] + H+ [cytosol]
   Genes: garP [b3127] or gudP [b2789]
   MetaNetX MNXR100322

13. Glycerol transport via channel (periplasm) (GLYCtpp)
   Glycerol [cytosol] <=> Glycerol [periplasm]
   Genes: glpF [b3927] (can also be spontaneous)
   Rhea 29676, 29678; MetaNetX MNXR100343

14. H2O transport via diffusion (periplasm) (H2Otpp)
   H2O [periplasm] <=> H2O [cytosol]
   Genes: aqpZ [b0875] (can also be spontaneous)
   Rhea 29668, 29669; MetaNetX MNXR98641

15. L-glutamine transport via ABC system (periplasm) (GLNabcpp), EC 3.6.3.21
   ATP [cytosol] + L-Glutamine [periplasm] + H2O [cytosol] => ADP [cytosol] + L-Glutamine [cytosol] + H+ [cytosol] + Phosphate [cytosol]
   Genes: glnH [b0811] and glnQ [b0809] and glnP [b0810]
   Rhea 29895, 29897; MetaNetX MNXR100258

16. L-glutamate transport via proton symport, reversible (periplasm) (GLUt2rpp)
   L-Glutamate [periplasm] + H+ [periplasm] <=> L-Glutamate [cytosol] + H+ [cytosol]
   Genes: gltP [b4077]
   MetaNetX MNXR100300

17. D-gluconate transport via proton symport, reversible (periplasm) (GLCNt2rpp)
   D-Gluconate [periplasm] + H+ [periplasm] <=> D-Gluconate [cytosol] + H+ [cytosol]
   Genes: gntP [b4321] or gntU [b4476] or gntT [b3415] or idnT [b4265]
   Rhea 28834, 28831; MetaNetX MNXR100209

18. D-glucose transport via PEP:Pyr PTS (periplasm) (GLCptspp)
   D-Glucose [periplasm] + Phosphoenolpyruvate [cytosol] => D-Glucose 6-phosphate [cytosol] + Pyruvate [cytosol]
   Genes: (malX [b1621] and ptsH [b2415] and crr [b2417] and ptsI [b2416]) or (ptsG [b1101] and ptsI [b2416] and ptsH [b2415] and crr [b2417]) or (manZ [b1819] and ptsH [b2415] and manY [b1818] and manX [b1817] and ptsI [b2416])
   MetaNetX MNXR100237

19. D-lactate transport via proton symport (periplasm) (D_LACt2pp)
   H+ [periplasm] + D-Lactate [periplasm] <=> H+ [cytosol] + D-Lactate [cytosol]
   Genes: lldP [b3603] or glcA [b2975]
   MetaNetX MNXR97838

20. Fructose transport via PEP:Pyr PTS (f6p generating) (periplasm) (FRUpts2pp)
   D-Fructose [periplasm] + Phosphoenolpyruvate [cytosol] => D-Fructose 6-phosphate [cytosol] + Pyruvate [cytosol]
   Genes: manY [b1818] and manX [b1817] and ptsI [b2416] and manZ [b1819] and ptsH [b2415]
   MetaNetX MNXR99662

21. Ethanol reversible transport via diffusion (periplasm) (ETOHtrpp)
   Ethanol [periplasm] <=> Ethanol [cytosol]
   Genes: none (spontaneous)
   Rhea 35269, 35267; MetaNetX MNXR97980

22. Formate transport via diffusion (cytoplasm to periplasm) (FORtppi)
   Formate [cytosol] => Formate [periplasm]
   Genes: focA [b0904] or focB [b2492]
   Rhea 29681, 29680; MetaNetX MNXR99620

23. Formate transport via proton symport (uptake only, periplasm) (FORt2pp)
   Formate [periplasm] + H+ [periplasm] => Formate [cytosol] + H+ [cytosol]
   Genes: focA [b0904] or focB [b2492]
   MetaNetX MNXR99621

Genes: dctA, satP, kgtP, xylE, focA, focB, ytfT, ytfQ, ytfR, yjfF, rbsC, rbsB, rbsA, rbsD, alsB, alsC, alsA, garP, gudP, glpF, aqpZ, glnH, glnQ, glnP, gltP, gntP, gntU, gntT, idnT, malX, ptsH, crr, ptsI, ptsG, manZ, manY, manX, lldP, glcA, dauA